One subsystem of iPfu, Genome-scale metabolic model of Pyrococcus furiosus Strain DSM 3638 (zhanglab/GEM-iPfu), a genome-scale metabolic model of an organism or community that the file does not name: 15 reactions and 14 genes.

- ADP + D-Glucose → AMP + D-Glucose 6-phosphate (G6P) in the cytosol. ADP-dependent glucokinase (GLK) (EC 2.7.1.147), encoded by PF0312. PMID 12921536, 11856730.
- D-Glucose 6-phosphate (G6P) ⇌ D-Fructose 6-phosphate (F6P) in the cytosol. Glucose-6-phosphate isomerase (PGI) (EC 5.3.1.9), encoded by PF0196. PMID 12921536. "C00668 (alpha-D-Glucose 6-phosphate) change to C00092 (D-Glucose 6-phosphate), beta-D-Fructose 6-phosphate (C05345) change to generic D-Fructose 6-phosphate (C00085), to keep consistent as other reactions in the GEM"
- ADP + D-Fructose 6-phosphate (F6P) → AMP + beta-D-Fructose 1,6-bisphosphate (F16P2) in the cytosol. ADP-dependent phosphofructokinase (PFK) (EC 2.7.1.146), encoded by PF1784. PMID 12921536, 11856730.
- Dihydroxyacetone phosphate (DHAP) + Glyceraldehyde 3-phosphate (GAP) ⇌ beta-D-Fructose 1,6-bisphosphate (F16P2) in the cytosol. Fructose-bisphosphate aldolase (FBA) (EC 4.1.2.13), encoded by PF1956. PMID 12921536.
- H2O + beta-D-Fructose 1,6-bisphosphate (F16P2) → Phosphate + D-Fructose 6-phosphate (F6P) in the cytosol. Thermophile-specific fructose-1,6-bisphosphatase (FBPase) (EC 3.1.3.11), encoded by PF0613. PMID 12065581, 12921536. "beta-D-Fructose 6-phosphate (C05345) change to generic D-Fructose 6-phosphate (C00085), to keep consistent as other reactions in the GEM"
- H2O + ATP + Pyruvate (Pyr) → Phosphate + AMP + Phosphoenolpyruvate (PEP) in the cytosol. Phosphoenolpyruvate synthase (PPS) (EC 2.7.9.2), encoded by PF0043. PMID 12921536, 11133966.
- ADP + Phosphoenolpyruvate (PEP) → ATP + Pyruvate (Pyr) in the cytosol. Pyruvate kinase (PYK) (EC 2.7.1.40), encoded by PF1188. PMID 12921536.
- H2O + Phosphoenolpyruvate (PEP) ⇌ 2-Phospho-D-glycerate (2PG) in the cytosol. Enolase (EC 4.2.1.11), encoded by PF0215. PMID 12921536.
- 2-Phospho-D-glycerate (2PG) ⇌ 3-Phospho-D-glycerate (3PG) in the cytosol. 2,3-bisphosphoglycerate-independent phosphoglycerate mutase (PGM) (EC 5.4.2.12), encoded by PF1959. PMID 12921536.
- ATP + 3-Phospho-D-glycerate (3PG) ⇌ ADP + 3-Phospho-D-glyceroyl phosphate (13DPG) in the cytosol. Phosphoglycerate kinase (PGK) (EC 2.7.2.3), encoded by PF1057. PMID 12921536.
- NADH + Proton (H+) + 3-Phospho-D-glyceroyl phosphate (13DPG) → NAD + Phosphate + Glyceraldehyde 3-phosphate (GAP) in the cytosol. Glyceraldehyde-3-phosphate dehydrogenase (GAPDH), NAD (EC 1.2.1.59), encoded by PF1874. PMID 21409597, 12921536. "The GAPDH in archaea can use either NAD+ or NADP+, unlike the NAD+ specificity in bacteria and eukarya. This enzyme is reversible. While the growth experiments with the \u0394gapDH and \u0394pgk strain in Thermococcus kodakarensis indicated that, unlike their counterparts in the classical EM pathway, GAPDH/PGK play a major role only in gluconeogenesis. [pmid:21409597]"
- Glyceraldehyde 3-phosphate (GAP) ⇌ Dihydroxyacetone phosphate (DHAP) in the cytosol. Triosephosphate isomerase (TIM) (EC 5.3.1.1), encoded by PF1920. PMID 8925906.
- H2O + Glyceraldehyde 3-phosphate (GAP) + 2 Oxidized ferredoxin (2[4Fe-4S]) (Fdox) → 2 Proton (H+) + 2 Reduced ferredoxin (2[4Fe-4S]) (Fdred) + 3-Phospho-D-glycerate (3PG) in the cytosol. Glyceraldehyde-3-phosphate:ferredoxin oxidoreductase (GAPOR) (EC 1.2.7.6), encoded by PF0464. PMID 7721730, 11265456.
- NADPH + Proton (H+) + 3-Phospho-D-glyceroyl phosphate (13DPG) → NADP + Phosphate + Glyceraldehyde 3-phosphate (GAP) in the cytosol. Glyceraldehyde-3-phosphate dehydrogenase (GAPDH), NADP (EC 1.2.1.59), encoded by PF1874. PMID 21409597, 12921536. "The GAPDH in archaea can use either NAD+ or NADP+, unlike the NAD+ specificity in bacteria and eukarya. This enzyme is reversible. While the growth experiments with the \u0394gapDH and \u0394pgk strain in Thermococcus kodakarensis indicated that, unlike their counterparts in the classical EM pathway, GAPDH/PGK play a major role only in gluconeogenesis. [pmid:21409597]"
- H2O + 3-Phospho-D-glyceroyl phosphate (13DPG) → Phosphate + 3-Phospho-D-glycerate (3PG) in the cytosol. 3-Phospho-D-glyceroyl phosphate phosphohydrolase (EC 3.6.1.7), encoded by PF0283.

Genes: PF0043, PF1188, PF0215, PF1920, PF1874, PF1956, PF1057, PF0283, PF1959, PF0196, PF0613, PF0312, PF1784, PF0464

Subsystem: "Central carbon metabolism, Glycolysis or Gluconeogenesis"